Histidine metabolism in an organism or community that the file does not name
Subsystem of SRR9274619.asm1 (Gibbons-Lab/2021_microbiome_course_data), a genome-scale metabolic model of an organism or community that the file does not name. It holds 13 reactions and 11 genes.
The model file names no subsystems; reactions are grouped by the subsystem or pathway that their identifiers have in BiGG, VMH, KEGG or MetaCyc, so a group may be only a fragment of its pathway.

1. Phosphoribosylpyrophosphate synthetase, EC 2.7.6.1
   ATP + Alpha-D-Ribose 5-phosphate <-> AMP + H+ + 5-Phospho-alpha-D-ribose 1-diphosphate  (cytosol)
   Genes: k141_28_2 or k141_7_84

2. ATP phosphoribosyltransferase, EC 2.4.2.17
   ATP + 5-Phospho-alpha-D-ribose 1-diphosphate -> Diphosphate + 1-(5-Phosphoribosyl)-ATP  (cytosol)
   Genes: k141_6_85

3. Phosphoribosyl-ATP pyrophosphatase, EC 3.6.1.31
   H2O + 1-(5-Phosphoribosyl)-ATP -> H+ + Diphosphate + 1-(5-Phosphoribosyl)-AMP  (cytosol)
   Genes: k141_20_168 or k141_6_86 or k141_6_92

4. Phosphoribosyl-AMP cyclohydrolase, EC 3.5.4.19
   H2O + 1-(5-Phosphoribosyl)-AMP -> 1-(5-Phosphoribosyl)-5-[(5-phosphoribosylamino)methylideneamino]imidazole-4-carboxamide  (cytosol)
   Genes: k141_20_168 or k141_6_92

5. 1-(5-phosphoribosyl)-5-[(5-phosphoribosylamino)methylideneamino)imidazole-4-carboxamide isomerase, EC 5.3.1.16
   1-(5-Phosphoribosyl)-5-[(5-phosphoribosylamino)methylideneamino]imidazole-4-carboxamide <-> 5-[(5-phospho-1-deoxyribulos-1-ylamino)methylideneamino]-1-(5-phosphoribosyl)imidazole-4-carboxamide  (cytosol)
   Genes: k141_20_163 or k141_6_93

6. Imidazole-glycerol-3-phosphate synthase, EC 2.4.2.-, 4.1.3.-
   L-Glutamine + 5-[(5-phospho-1-deoxyribulos-1-ylamino)methylideneamino]-1-(5-phosphoribosyl)imidazole-4-carboxamide -> 5-Amino-1-(5-Phospho-D-ribosyl)imidazole-4-carboxamide + D-erythro-1-(Imidazol-4-yl)glycerol 3-phosphate + L-Glutamate + H+  (cytosol)
   Genes: k141_6_93 or (k141_20_164 and k141_6_93)

7. Imidazoleglycerol-phosphate dehydratase, EC 4.2.1.19
   D-erythro-1-(Imidazol-4-yl)glycerol 3-phosphate -> H2O + 3-(Imidazol-4-yl)-2-oxopropyl phosphate  (cytosol)
   Genes: k141_20_166

8. Histidinol-phosphate transaminase, EC 2.6.1.9
   L-Glutamate + 3-(Imidazol-4-yl)-2-oxopropyl phosphate -> 2-Oxoglutarate + L-Histidinol phosphate  (cytosol)
   Genes: k141_20_167

9. Histidinol-phosphatase, EC 3.1.3.15
   H2O + L-Histidinol phosphate -> L-Histidinol + Phosphate  (cytosol)
   Genes: k141_20_166

10. Histidinol dehydrogenase, cytosol, EC 1.1.1.23
   H2O + L-Histidinol + 2 NAD+ -> 3 H+ + L-Histidine + 2 NADH  (cytosol)
   Genes: k141_20_168

11. Histidinol dehydrogenase, EC 1.1.1.23
   H2O + L-Histidinol + 2 NAD+ -> 3 H+ + L-Histidine + 2 NADH  (cytosol)
   Genes: k141_20_168

12. Histidinol dehydrogenase step (Histidinal forming)
   L-Histidinol + NAD+ <-> H+ + L-histidinal + NADH  (cytosol)
   Genes: k141_20_168

13. Histidinol dehydrogenase (histidine forming)
   H2O + L-histidinal + NAD+ -> 2 H+ + L-Histidine + NADH  (cytosol)
   Genes: k141_20_168